Organism: Saccharomyces cerevisiae S288C
Source: YMDB

## Proteins
Probable 1-acyl-sn-glycerol-3-phosphate acyltransferase (SLC1, YDL052C, P33333); Glycerol-3-phosphate O-acyltransferase 1 (GPT1, YBL011W, P32784); Glycerol-3-phosphate O-acyltransferase 2 (GPT2, YKR067W, P36148); Lysophospholipid acyltransferase (ALE1, YOR175C, Q08548); CDP-diacylglycerol--glycerol-3-phosphate 3-phosphatidyltransferase (PGS1, YCL004W, P25578); Phosphatidate cytidylyltransferase (CDS1, YBR029C, P38221); Cardiolipin synthase (CRD1, YDL142C, Q07560); Lipase 5 (TGL5, YOR081C, Q12043); Lipase 4 (TGL4, YKR089C, P36165); Phosphatidylglycerophosphatase GEP4, mitochondrial (GEP4, YHR100C, P38812); Taz1p (N1NWI7); Cld1p (N1P9W4); Mitochondrial distribution and morphology protein 35 (MDM35, YKL053C-A, O60200); Mitochondrial distribution and morphology protein 10 (MDM10, YAL010C, P18409); Maintenance of mitochondrial morphology protein 1 (MMM1, YLL006W, P41800); Mitochondrial distribution and morphology protein 34 (MDM34, YGL219C, P53083); Phosphatidate cytidylyltransferase, mitochondrial (TAM41, YGR046W, P53230); Protein UPS1, mitochondrial (UPS1, YLR193C, Q05776); Lysophosphatidic acid:oleoyl-CoA acyltransferase 1 (LOA1, YPR139C, Q06508); Mitochondrial distribution and morphology protein 12 (MDM12, YOL009C, Q92328)

## Metabolites
Coenzyme A; Glycerol 3-phosphate; Pyrophosphate; LPA(16:0/0:0); Cytidine triphosphate; Palmityl-CoA; Dihydroxyacetone phosphate; Cytidine monophosphate; NADPH; NADP; hexadec-2-enoyl-CoA; palmitoyl-CoA; hydron; water; phosphate; PA(16:0/16:1(9Z)); CL(10:0/16:0/18:1(11Z)/24:1(11Z)); 1-MLCL(0:0/16:0/16:0/16:0); 2-MLCL(16:0/16:0/16:0/0:0); CDP-DG(10:0/16:0); CDP-DG(18:1(11Z)/24:1(11Z)); PA(10:0/16:0); PGP(16:0/16:0); PG(16:0/16:0); Glycerone phosphate

## Reactions of these enzymes among the pathway's metabolites
1. PA(10:0/16:0) + Hydrogen Ion + Cytidine triphosphate => Pyrophosphate + CDP-DG(10:0/16:0); enzyme: Phosphatidate cytidylyltransferase (CDS1), Phosphatidate cytidylyltransferase, mitochondrial (TAM41)
2. CDP-DG(10:0/16:0) + Glycerol 3-phosphate => PGP(16:0/16:0) + Hydrogen Ion + Cytidine monophosphate; enzyme: CDP-diacylglycerol--glycerol-3-phosphate 3-phosphatidyltransferase (PGS1)
3. PGP(16:0/16:0) + water => phosphate + PG(16:0/16:0); enzyme: Phosphatidylglycerophosphatase GEP4, mitochondrial (GEP4)
4. PG(16:0/16:0) + CDP-DG(18:1(11Z)/24:1(11Z)) => Cytidine monophosphate + Hydrogen Ion + CL(10:0/16:0/18:1(11Z)/24:1(11Z)); enzyme: Cardiolipin synthase (CRD1)
5. CL(10:0/16:0/18:1(11Z)/24:1(11Z)) => 1-MLCL(0:0/16:0/16:0/16:0); enzyme: Cld1p (N1P9W4)
6. 2-MLCL(16:0/16:0/16:0/0:0) => CL(10:0/16:0/18:1(11Z)/24:1(11Z)); enzyme: Taz1p (N1NWI7)

Pathway: Cardiolipin Biosynthesis CL(10:0/16:0/18:1(11Z)/24:1(11Z)) (PW005248)